One subsystem of 504 (emmaatlls/git_repository_emma), a genome-scale metabolic model of an organism or community that the file does not name: 45 reactions and 37 genes.
The model file names no subsystems; reactions are grouped by the subsystem or pathway that their identifiers have in BiGG, VMH, KEGG or MetaCyc, so a group may be only a fragment of its pathway.

1. 3-hydroxyacyl-[acyl-carrier-protein] dehydratase (n-C14:0), EC 2.3.1.-, 2.3.1.85, 2.3.1.86, 4.2.1.59, 4.2.1.61
   (R)-3-Hydroxytetradecanoyl-[acyl-carrier protein] -> H2O + Trans-Tetradec-2-enoyl-[acyl-carrier protein]  (cytosol)
   Genes: BJFLDI_05779

2. Enoyl-[acyl-carrier-protein] reductase (NADH) (n-C14:0), EC 2.3.1.-
   H+ + NADH + Trans-Tetradec-2-enoyl-[acyl-carrier protein] -> Myristoyl-ACP (n-C14:0ACP) + NAD+  (cytosol)
   Genes: BJFLDI_04736

3. Fatty-acyl-ACP hydrolase, EC 3.1.2.14
   H2O + Myristoyl-ACP (n-C14:0ACP) -> Acyl carrier protein + H+ + Tetradecanoate (n-C14:0)  (cytosol)
   Genes: BJFLDI_02518

4. Acyl-[acyl-carrier-protein] synthetase (n-C14:0), EC 6.2.1.20
   Acyl carrier protein + ATP + Tetradecanoate (n-C14:0) -> AMP + Myristoyl-ACP (n-C14:0ACP) + Diphosphate  (cytosol)
   Genes: BJFLDI_00336

5. Acyl-[acyl-carrier-protein] synthetase  (n-C16:0), EC 6.2.1.20
   Acyl carrier protein + ATP + Hexadecanoate (n-C16:0) -> AMP + Palmitoyl-ACP (n-C16:0ACP) + Diphosphate  (cytosol)
   Genes: BJFLDI_00336

6. Fatty-acyl-ACP hydrolase, EC 3.1.2.14
   H2O + Palmitoyl-ACP (n-C16:0ACP) -> Acyl carrier protein + H+ + Hexadecanoate (n-C16:0)  (cytosol)
   Genes: BJFLDI_02518

7. Acyl-[acyl-carrier-protein] synthetase  (n-C18:1)
   Acyl carrier protein + ATP + Octadecenoate (n-C18:1) -> AMP + Cis-octadec-11-enoyl-[acyl-carrier protein] (n-C18:1) + Diphosphate  (cytosol)
   Genes: BJFLDI_00336

8. Acyl-[acyl-carrier-protein] synthetase  (n-C10:0), EC 6.2.1.20
   Acyl carrier protein + ATP + Decanoate (n-C10:0) -> AMP + Decanoyl-ACP (n-C10:0ACP) + Diphosphate  (cytosol)
   Genes: BJFLDI_00336

9. Fatty-acyl-ACP hydrolase, EC 3.1.2.21
   Decanoyl-ACP (n-C10:0ACP) + H2O -> Acyl carrier protein + Decanoate (n-C10:0) + H+  (cytosol)
   Genes: BJFLDI_02518

10. Enoyl-[acyl-carrier-protein] reductase (NADPH) (n-C14:0), EC 2.3.1.86
   H+ + NADPH + Trans-Tetradec-2-enoyl-[acyl-carrier protein] -> Myristoyl-ACP (n-C14:0ACP) + NADP+  (cytosol)
   Genes: BJFLDI_04736

11. 3-oxoacyl-[acyl-carrier-protein] reductase (n-C4:0), EC 1.1.1.100
   Acetoacetyl-ACP + H+ + NADPH <-> (3R)-3-Hydroxyacyl-[acyl-carrier protein] + NADP+  (cytosol)
   Genes: BJFLDI_00337 or BJFLDI_02652 or BJFLDI_05582 or BJFLDI_05633

12. 3-hydroxyacyl-[acyl-carrier-protein] dehydratase (n-C4:0), EC 4.2.1.58
   (3R)-3-Hydroxyacyl-[acyl-carrier protein] -> But-2-enoyl-[acyl-carrier protein] + H2O  (cytosol)
   Genes: BJFLDI_05779

13. D-alanine-D-alanine ligase (reversible), EC 6.3.2.4
   2 D-Alanine + ATP <-> ADP + D-Alanyl-D-alanine + H+ + Phosphate  (cytosol)
   Genes: BJFLDI_03659

14. UDP-N-acetylmuramoyl-L-alanyl-D-glutamyl-meso-2,6-diaminopimeloyl-D-alanyl-D-alanine synthetase, EC 6.3.2.10
   D-Alanyl-D-alanine + ATP + UDP-N-acetylmuramoyl-L-alanyl-D-gamma-glutamyl-meso-2,6-diaminopimelate -> ADP + H+ + Phosphate + UDP-N-acetylmuramoyl-L-alanyl-D-glutamyl-meso-2,6-diaminopimeloyl-D-alanyl-D-alanine  (cytosol)
   Genes: BJFLDI_03653

15. Phospho-N-acetylmuramoyl-pentapeptide-transferase (meso-2,6-diaminopimelate), EC 2.7.8.13
   Undecaprenyl phosphate + UDP-N-acetylmuramoyl-L-alanyl-D-glutamyl-meso-2,6-diaminopimeloyl-D-alanyl-D-alanine -> Undecaprenyl-diphospho-N-acetylmuramoyl-L-alanyl-D-glutamyl-meso-2,6-diaminopimeloyl-D-alanyl-D-alanine + UMP  (cytosol)
   Genes: BJFLDI_03654

16. UDP-N-acetylglucosamine-N-acetylmuramyl-(pentapeptide)pyrophosphoryl-undecaprenol N-acetylglucosamine transferase, EC 2.4.1.227
   UDP-N-acetyl-D-glucosamine + Undecaprenyl-diphospho-N-acetylmuramoyl-L-alanyl-D-glutamyl-meso-2,6-diaminopimeloyl-D-alanyl-D-alanine -> H+ + Undecaprenyl-diphospho-N-acetylmuramoyl-(N-acetylglucosamine)-L-ala-D-glu-meso-2,6-diaminopimeloyl-D-ala-D-ala + UDP  (cytosol)
   Genes: BJFLDI_03657

17. Fatty-acid-CoA ligase (decanoate transport via vectoral Co-A coupling)
   ATP [cytosol] + CoA [cytosol] + Decanoate (n-C10:0) [periplasm] + H+ [periplasm] -> AMP [cytosol] + Decanoyl-CoA (n-C10:0CoA) [cytosol] + H+ [cytosol] + Diphosphate [cytosol]
   Genes: BJFLDI_02126 or BJFLDI_02127 or BJFLDI_02795

18. Fatty-acid-CoA ligase (dodecanoate transport via vectoral Co-A coupling)
   ATP [cytosol] + CoA [cytosol] + Dodecanoate (n-C12:0) [periplasm] + H+ [periplasm] -> AMP [cytosol] + Dodecanoyl-CoA (n-C12:0CoA) [cytosol] + H+ [cytosol] + Diphosphate [cytosol]
   Genes: BJFLDI_02126 or BJFLDI_02127 or BJFLDI_02795

19. Fatty-acid-CoA ligase (tetradecanoate transport via vectoral Co-A coupling)
   ATP [cytosol] + CoA [cytosol] + H+ [periplasm] + Tetradecanoate (n-C14:0) [periplasm] -> AMP [cytosol] + H+ [cytosol] + Diphosphate [cytosol] + Tetradecanoyl-CoA (n-C14:0CoA) [cytosol]
   Genes: BJFLDI_02126 or BJFLDI_02127 or BJFLDI_02795

20. Fatty-acid-CoA thioesterase (tetradecanoate), EC 3.1.2.2
   H2O + Tetradecanoyl-CoA (n-C14:0CoA) -> CoA + H+ + Tetradecanoate (n-C14:0)  (cytosol)
   Genes: BJFLDI_04688

21. Fatty-acid-CoA ligase (tetradecenoate transport via vectoral Co-A coupling)
   ATP [cytosol] + CoA [cytosol] + H+ [periplasm] + Tetradecenoate (n-C14:1) [periplasm] -> AMP [cytosol] + H+ [cytosol] + Diphosphate [cytosol] + Tetradecenoyl-CoA (n-C14:1CoA) [cytosol]
   Genes: BJFLDI_02126 or BJFLDI_02127 or BJFLDI_02795

22. Fatty-acid-CoA thioesterase (tetradecenoate)
   H2O + Tetradecenoyl-CoA (n-C14:1CoA) -> CoA + H+ + Tetradecenoate (n-C14:1)  (cytosol)

23. Fatty-acid-CoA ligase (hexadecanoate transport via vectoral Co-A coupling)
   ATP [cytosol] + CoA [cytosol] + H+ [periplasm] + Hexadecanoate (n-C16:0) [periplasm] -> AMP [cytosol] + H+ [cytosol] + Palmitoyl-CoA (n-C16:0CoA) [cytosol] + Diphosphate [cytosol]
   Genes: BJFLDI_02126 or BJFLDI_02127 or BJFLDI_02795

24. Fatty-acid-CoA thioesterase (hexadecanoate), EC 3.1.2.2, 3.1.2.22
   H2O + Palmitoyl-CoA (n-C16:0CoA) -> CoA + H+ + Hexadecanoate (n-C16:0)  (cytosol)
   Genes: BJFLDI_04688

25. Fatty-acid-CoA ligase (hexadecenoate transport via vectoral Co-A coupling)
   ATP [cytosol] + CoA [cytosol] + H+ [periplasm] + Hexadecenoate (n-C16:1) [periplasm] -> AMP [cytosol] + H+ [cytosol] + Hexadecenoyl-CoA (n-C16:1CoA) [cytosol] + Diphosphate [cytosol]
   Genes: BJFLDI_02126 or BJFLDI_02127 or BJFLDI_02795

26. Fatty-acid-CoA thioesterase (hexadecenoate)
   H2O + Hexadecenoyl-CoA (n-C16:1CoA) -> CoA + H+ + Hexadecenoate (n-C16:1)  (cytosol)
   Genes: BJFLDI_04688

27. Fatty-acid-CoA ligase (octadecanoate transport via vectoral Co-A coupling)
   ATP [cytosol] + CoA [cytosol] + H+ [periplasm] + Octadecanoate (n-C18:0) [periplasm] -> AMP [cytosol] + H+ [cytosol] + Diphosphate [cytosol] + Stearoyl-CoA (n-C18:0CoA) [cytosol]
   Genes: BJFLDI_02126 or BJFLDI_02127 or BJFLDI_02795

28. Fatty-acid-CoA ligase (octadecenoate transport via vectoral Co-A coupling)
   ATP [cytosol] + CoA [cytosol] + H+ [periplasm] + Octadecenoate (n-C18:1) [periplasm] -> AMP [cytosol] + H+ [cytosol] + Octadecenoyl-CoA (n-C18:1CoA) [cytosol] + Diphosphate [cytosol]
   Genes: BJFLDI_02126 or BJFLDI_02127 or BJFLDI_02795

29. Fatty-acid-CoA ligase (hexanoate transport via vectoral Co-A coupling)
   ATP [cytosol] + CoA [cytosol] + H+ [periplasm] + Hexanoate (n-C6:0) [periplasm] -> AMP [cytosol] + H+ [cytosol] + Hexanoyl-CoA (n-C6:0CoA) [cytosol] + Diphosphate [cytosol]
   Genes: BJFLDI_02126 or BJFLDI_02127 or BJFLDI_02795

30. Fatty-acid-CoA ligase (octanoate transport via vectoral Co-A coupling)
   ATP [cytosol] + CoA [cytosol] + H+ [periplasm] + Octanoate (n-C8:0) [periplasm] -> AMP [cytosol] + H+ [cytosol] + Octanoyl-CoA (n-C8:0CoA) [cytosol] + Diphosphate [cytosol]
   Genes: BJFLDI_02126 or BJFLDI_02127 or BJFLDI_02795

31. Glucosamine-1-phosphate N-acetyltransferase, EC 2.3.1.157, 2.3.1.4
   Acetyl-CoA + D-Glucosamine 1-phosphate -> N-Acetyl-D-glucosamine 1-phosphate + CoA + H+  (cytosol)
   Genes: BJFLDI_01514 or BJFLDI_02519

32. UDP-N-acetylglucosamine diphosphorylase, EC 2.7.7.23
   N-Acetyl-D-glucosamine 1-phosphate + H+ + UTP -> Diphosphate + UDP-N-acetyl-D-glucosamine  (cytosol)
   Genes: BJFLDI_01514 or BJFLDI_02519

33. UDP-N-acetylglucosamine 1-carboxyvinyltransferase, EC 2.5.1.7
   Phosphoenolpyruvate + UDP-N-acetyl-D-glucosamine -> Phosphate + UDP-N-acetyl-3-O-(1-carboxyvinyl)-D-glucosamine  (cytosol)
   Genes: BJFLDI_02356

34. UDP-N-acetylenolpyruvoylglucosamine reductase, EC 1.3.1.98
   H+ + NADPH + UDP-N-acetyl-3-O-(1-carboxyvinyl)-D-glucosamine -> NADP+ + UDP-N-acetylmuramate  (cytosol)
   Genes: BJFLDI_03574 or BJFLDI_04365

35. UDP-N-acetylmuramoyl-L-alanine synthetase, EC 6.3.2.8
   L-Alanine + ATP + UDP-N-acetylmuramate -> ADP + H+ + Phosphate + UDP-N-acetylmuramoyl-L-alanine  (cytosol)
   Genes: BJFLDI_01574 or BJFLDI_03658

36. UDP-N-acetylmuramoyl-L-alanyl-D-glutamate synthetase, EC 6.3.2.9
   ATP + D-Glutamate + UDP-N-acetylmuramoyl-L-alanine -> ADP + H+ + Phosphate + UDP-N-acetylmuramoyl-L-alanyl-D-glutamate  (cytosol)
   Genes: BJFLDI_03655

37. UDP-N-acetylmuramoyl-L-alanyl-D-glutamyl-meso-2,6-diaminopimelate synthetase, EC 6.3.2.13
   Meso-2,6-Diaminoheptanedioate + ATP + UDP-N-acetylmuramoyl-L-alanyl-D-glutamate -> ADP + H+ + Phosphate + UDP-N-acetylmuramoyl-L-alanyl-D-gamma-glutamyl-meso-2,6-diaminopimelate  (cytosol)
   Genes: BJFLDI_03652

38. UTP-glucose-1-phosphate uridylyltransferase (irreversible), EC 2.7.7.64, 2.7.7.9
   D-Glucose 1-phosphate + H+ + UTP -> Diphosphate + UDPglucose  (cytosol)
   Genes: BJFLDI_03216 or BJFLDI_05806

39. Glutamine-fructose-6-phosphate transaminase, EC 2.6.1.16
   D-Fructose 6-phosphate + L-Glutamine -> D-Glucosamine 6-phosphate + L-Glutamate  (cytosol)
   Genes: BJFLDI_02516 or BJFLDI_04126

40. Phosphoglucosamine mutase, EC 5.4.2.10
   D-Glucosamine 1-phosphate <-> D-Glucosamine 6-phosphate  (cytosol)
   Genes: BJFLDI_01536 or BJFLDI_04773

41. Glutamate racemase, EC 5.1.1.3
   D-Glutamate <-> L-Glutamate  (cytosol)
   Genes: BJFLDI_03894

42. Myo-inositol 1-phosphatase, EC 3.1.3.25
   H2O + 1D-myo-Inositol 1-phosphate -> Myo-Inositol + Phosphate  (cytosol)
   Genes: BJFLDI_04564

43. Undecaprenyl-diphosphatase
   H2O + Undecaprenyl diphosphate -> H+ + Phosphate + Undecaprenyl phosphate  (cytosol)
   Genes: BJFLDI_01953

44. GDP-mannose phyrophosphatase, EC 3.6.1.-, 3.6.1.21
   GDP-D-mannose + H2O -> GMP + 2 H+ + D-Mannose 1-phosphate  (cytosol)
   Genes: BJFLDI_01734

45. Mannose-1-phosphate guanylyltransferase (GDP), EC 2.7.7.22
   GDP + H+ + D-Mannose 1-phosphate -> GDP-D-mannose + Phosphate  (cytosol)
   Genes: BJFLDI_02024 or BJFLDI_04264

Genes: BJFLDI_05779, BJFLDI_00337, BJFLDI_02652, BJFLDI_05582, BJFLDI_05633, BJFLDI_00336, BJFLDI_03659, BJFLDI_04736, BJFLDI_02518, BJFLDI_04688, BJFLDI_02126, BJFLDI_02127, BJFLDI_02795, BJFLDI_01514, BJFLDI_02519, BJFLDI_03216, BJFLDI_05806, BJFLDI_01734, BJFLDI_02516, BJFLDI_04126, BJFLDI_03894, BJFLDI_02024, BJFLDI_04264, BJFLDI_04564, BJFLDI_03654, BJFLDI_01536, BJFLDI_04773, BJFLDI_03652, BJFLDI_02356, BJFLDI_03657, BJFLDI_03655, BJFLDI_01574, BJFLDI_03658, BJFLDI_03574, BJFLDI_04365, BJFLDI_01953, BJFLDI_03653

Subsystem: Cell Envelope Biosynthesis